One subsystem of 749551.3 (emmamglass/ProbioticsAndWomensHealth), a genome-scale metabolic model of Centipeda artemidis F0399: 7 reactions and 4 genes.
The model file names no subsystems; reactions are grouped by the subsystem or pathway that their identifiers have in BiGG, VMH, KEGG or MetaCyc, so a group may be only a fragment of its pathway.
Gene identifiers with a prefix, such as rfs:C1I64_07255, appear to be sequence matches in KEGG and can belong to other species.

1. (S,S)-Butane-2,3-diol:NAD+ oxidoreductase, EC 1.1.1.76
   (S,S)-2,3-Butanediol + NAD <=> NADH + H+ + ACTN  (cytosol)
   Genes: rfs:C1I64_07255 or hml:HmaOT1_04375

2. Acetoin:NAD+ oxidoreductase, EC 1.1.1.-, 1.1.1.304, 1.1.1.5
   ACTN + NAD <=> DTYL + NADH + H+  (cytosol)
   Genes: rfs:C1I64_07255 or hml:HmaOT1_04375

3. (R)-Acetoin:NAD+ oxidoreductase, EC 1.1.1.303
   (-)-acetoin + NAD <=> NADH + H+ + DTYL  (cytosol)
   Genes: rfs:C1I64_07255

4. (R,R)-Butane-2,3-diol:NAD+ oxidoreductase, EC 1.1.1.4
   BDOH + NAD <=> NADH + H+ + ACTN  (cytosol)
   Genes: rfs:C1I64_07255

5. rxn02527, EC 1.1.1.-
   Butanal + NADH + H+ <=> n-Butanol + NAD  (cytosol)
   Genes: tphg:FUT81_04020

6. ENZRXN-201-RXN, EC 1.1.1.-
   NADPH + H+ + Butanal <=> NADP + n-Butanol  (cytosol)
   Genes: tphg:FUT81_04020

7. (R)-Malate:NAD+ oxidoreductase (decarboxylating), EC 1.1.1.83
   D-Malate + NAD <=> NADH + CO2 + Pyruvate  (cytosol)
   Genes: selo:AXE86_11670

Subsystem: Butanoate metabolism